Arginine and proline metabolism in Tropheryma whipplei TW08/27
Subsystem of 218496.4 (emmamglass/PATHGENN), a genome-scale metabolic model of Tropheryma whipplei TW08/27. It holds 7 reactions and 5 genes.
The model file names no subsystems; reactions are grouped by the subsystem or pathway that their identifiers have in BiGG, VMH, KEGG or MetaCyc, so a group may be only a fragment of its pathway.
Identifiers like shu:SHYC_10395 are KEGG genes, often of other species, which seem to stand in for this genome's matching genes.

1. Acetyl-Coa:Putrescine N-Acetyltransferase, EC 2.3.1.57
   Putrescine + Acetyl-CoA -> N-Acetylputrescine + CoA + H+  (cytosol)
   Genes: shu:SHYC_10395

2. 4-Guanidinobutanamide amidohydrolase, EC 3.5.1.4
   4-Guanidinobutanamide + H2O -> 4-Guanidinobutanoate + NH3  (cytosol)
   Genes: vei:Veis_0353 or lagg:B0E33_10030

3. 1-pyrroline-5-carboxylate reductase, EC 1.5.1.2
   L-Proline + NADP <-> 1-Pyrroline-5-carboxylate + NADPH + 2 H+  (cytosol)
   Genes: twh:TWT_752

4. 1-pyrroline-5-carboxylate reductase, EC 1.5.1.2
   NAD + L-Proline <-> NADH + 2 H+ + 1-Pyrroline-5-carboxylate  (cytosol)
   Genes: twh:TWT_752

5. HPROa, EC 1.5.1.2
   trans-4-Hydroxy-L-proline + NAD <-> 3-Hydroxy-L-1-pyrroline-5-carboxylate + NADH + 2 H+  (cytosol)
   Genes: twh:TWT_752

6. L-hydroxyproline dehydrogenase (NADP), EC 1.5.1.2
   NADP + trans-4-Hydroxy-L-proline <-> NADPH + 2 H+ + 3-Hydroxy-L-1-pyrroline-5-carboxylate  (cytosol)
   Genes: twh:TWT_752

7. L-erythro-4-Hydroxyglutamate:2-oxoglutarate aminotransferase, EC 2.6.1.1, 2.6.1.23
   (2S,4R)-2-amino-4-hydroxypentanedioate + 2-Oxoglutarate <-> (2R)-2-hydroxy-4-oxopentanedioate + L-Glutamate  (cytosol)
   Genes: hea:HL652_14430

Genes: shu:SHYC_10395, vei:Veis_0353, lagg:B0E33_10030, twh:TWT_752, hea:HL652_14430